127 (SBRG/bigg_models), a genome-scale metabolic model of an organism or community that the file does not name: subsystems with one or two reactions

Alternate Carbon metabolism
- 2,4-Dihydroxyhept-2-enedioate → Succinic semialdehyde + Pyruvate in the cytosol. 2,4-dihydroxyhept-2-ene-1,7-dioic acid aldolase (EC 4.1.2, 4.1.2.52), encoded by ECBD_3671 and ECBD_1414.

Transport Outer Membrane
- H+ [periplasm] + Salmochelin-S4-Fe-III [extracellular] → H+ [cytosol] + Salmochelin-S4-Fe-III [periplasm]. Salmochelin S4 Fe III transport via ton system extracellular, encoded by (ECBD_3072 or ECBD_1503) and (ECBD_2370 and ECBD_0734 and ECBD_0733).

Histidine metabolism
- H2O + Urocanate → 4-Imidazolone-5-propanoate in the cytosol. UROCANH, no gene assigned. Closed in the default model.

Translation
- Uracil + 2 H+ + alpha-D-Ribose 5-phosphate → Pseudouridine 5-phosphate + H2O in the cytosol. Pseudouridylate synthase, encoded by ECBD_1090.

Tyrosine metabolism
- H2O + 2-Oxohept-3-ene-1,7-dioate → 2,4-Dihydroxyhept-2-enedioate in the cytosol. 2-oxo-hept-3-ene-1,7-dioate hydratase (EC 4.2.1.-), encoded by ECBD_3670.

Tryptophan metabolism
- L-Tryptophan + 2-Oxoglutarate ⇌ Indolepyruvate + L-Glutamate in the cytosol. Tryptophan transaminase (EC 2.6.1.27), encoded by ECBD_3979 or ECBD_3979.

Benzoate degradation
- CoA + 3-Oxoadipyl-CoA → Succinyl-CoA + Acetyl-CoA in the cytosol. 3-oxoadipyl-CoA thiolase (EC 2.3.1.16, 2.3.1.174), encoded by ECBD_0878.

purine metabolism
- ATP + dAMP ⇌ ADP + dADP in the cytosol. DAMPK, encoded by ECBD_3182.

penicillin breakdown
- Penicillin G [extracellular] ⇌ Penicillin G [periplasm]. Penicillin transport via outer membrane porin, encoded by ECBD_3378 or ECBD_2666 or ECBD_2247 or ompC.
- 6 Aminopenicillanic acid [extracellular] ⇌ 6 Aminopenicillanic acid [periplasm]. 6 aminopenicillanic acid transport via outer membrane porin, encoded by ECBD_3378 or ECBD_2666 or ECBD_2247 or ompC.

Lipopolysaccharide Biosynthesis Recycling
- 1' Phosphoethanolamin lipidIVa + periplasmic lipid A binding protein → 1' Phosphoethanolamin lipidIVa in the periplasm. Phosphoethanolamine lipid IVa transport via vector periplasm to extracellular, encoded by (ECBD_0541 and ECBD_3775 and ECBD_3774) or (ECBD_0541 and ECBD_3775 and ECBD_3774 and ECBD_0543).
- 1' Phosphoethanolamin lipidIVa [periplasm] → periplasmic lipid A binding protein [periplasm] + 1' Phosphoethanolamin lipidIVa [extracellular]. Phosphoethanolamine lipid IVa transport via vector periplasm to extracellular, encoded by ECBD_3561 and ECBD_3010.